1163740.3 (emmamglass/PATHGENN), a genome-scale metabolic model of Helicobacter pylori Shi112: subsystems with one or two reactions
The model file names no subsystems; reactions are grouped by the subsystem or pathway that their identifiers have in BiGG, VMH, KEGG or MetaCyc, so a group may be only a fragment of its pathway.
Identifiers like hey:MWE_1561 are KEGG genes, often of other species, which seem to stand in for this genome's matching genes.

beta-Alanine metabolism
1. L-Aspartate 1-Carboxy-Lyase (Beta-Alanine-Forming), EC 4.1.1.11, 4.1.1.15
   L-Aspartate + H+ → CO2 + beta-Alanine  (cytosol)
   Genes: hey:MWE_1561 or hhp:HPSH112_00165
2. Pantoate:Beta-Alanine Ligase (Amp-Forming), EC 6.3.2.1
   beta-Alanine + Pantoate + ATP → PAN + PPi + AMP + 2 H+  (cytosol)
   Genes: hhp:HPSH112_00030

S-methyl-5'-thioadenosine degradation III
1. S-Methyl-5'-Thioadenosine Amidohydrolase, EC 3.5.4.31
   5-Methylthioadenosine + H2O + H+ ⇌ 5'-Deoxy-5'-methylthioinosine + NH3  (cytosol)
   Genes: mig:Metig_0166

Limonene and pinene degradation
1. Perillyl-alcohol:NAD+ oxidoreductase, EC 1.1.1.144
   Perillyl alcohol + NAD ⇌ Perillaldehyde + NADH + H+  (cytosol)
   Genes: ag:AAC25032

Glycosphingolipid biosynthesis - ganglio series
1. N-Acetyl-D-galactosaminyl-(N-acetylneuraminyl)-D-galactosyl-D- glucosylceramide N-acetylhexosaminohydrolase, EC 3.2.1.52
   GM2 + H2O ⇌ N-Acetyl-beta-D-galactosamine + GM3  (cytosol)
   Genes: gdj:Gdia_1396

Tryptophan metabolism
1. Hydorogen-peroxide:hydrogen-peroxide oxidoreductase, EC 1.11.1.21, 1.11.1.6
   2 3-Hydroxyanthranilate + 4 O2 → 2 O2- + Cinnavalininate + 2 H2O2 + 2 H+  (cytosol)
   Genes: hhp:HPSH112_02580 or hps:HPSH_02435
2. Indole Acetamide Hydrolase, EC 3.5.1.4
   Indole-3-acetamide + H2O → Indoleacetate + NH3  (cytosol)
   Genes: vei:Veis_0353 or hhp:HPSH112_01770

Biosynthesis of unsaturated fatty acids
1. rxn07573, EC 1.1.1.-
   3-Oxostearoyl-CoA + NADPH + H+ ⇌ 3-Hydroxystearoyl-CoA + NADP  (cytosol)
   Genes: hhp:HPSH112_04225 or pmx:PERMA_1399

D-Alanine metabolism
1. ALAR, EC 5.1.1.1
   L-Alanine ⇌ D-Alanine  (cytosol)
   Genes: hhp:HPSH112_04885
2. ALAALAr, EC 6.3.2.4
   2 D-Alanine + ATP → Ala-Ala + ADP + Phosphate + H+  (cytosol)
   Genes: hpx:HMPREF0462_0672

Chloroalkane and chloroalkene degradation
1. Reduced Ferredoxin:Acetylene Oxidoreductase (Atp-Hydrolysing), EC 1.18.6.1
   Ethyne + H2O + ATP + H+ + Reducedferredoxin ⇌ Ethylene + ADP + Phosphate + Oxidizedferredoxin  (cytosol)
   Genes: mvu:Metvu_0884
2. cis-3-Chloro-2-propene-1-ol:NAD+ oxidoreductase, EC 1.1.1.1
   cis-3-Chloro-2-propene-1-ol + NAD ⇌ cis-3-Chloroallyl aldehyde + NADH + H+  (cytosol)
   Genes: hya:HY04AAS1_1631

enterobacterial common antigen biosynthesis
1. Udp-N-Acetyl-D-Glucosamine:Undecaprenyl-Phosphate N-Acetyl-D-Glucosamine Phosphotransferase, EC 2.7.8.33
   UDP-N-acetylglucosamine + Undecaprenylphosphate ⇌ UMP + Undecaprenyl diphospho N-acetyl-glucosamine  (cytosol)
   Genes: hhp:HPSH112_08135

Cyanoamino acid metabolism
1. Formamidase, EC 3.5.1.49
   Formamide + H2O → NH3 + Formate  (cytosol)
   Genes: hhq:HPSH169_06155 or hhp:HPSH112_06170
2. (5-Glutamyl)-peptide:amino-acid 5-glutamyltransferase, EC 2.3.2.2
   L-3-Cyanoalanine + L-Glutamate ⇌ gamma-Glutamyl-beta-cyanoalanine + H2O  (cytosol)
   Genes: hhp:HPSH112_05540

Fatty Acid Degradation
1. Acetyl-Coa C-Acyltransferase, Putative / 3-Ketoacyl-Coa Thiolase, Putative, EC 2.3.1.9
   2 Acetyl-CoA ⇌ Acetoacetyl-CoA + CoA  (cytosol)
   Genes: hhp:HPSH112_03570
2. primary_alcohol:NAD+ oxidoreductase, EC 1.1.1.1, 1.1.1.71
   1-Alcohol + NAD ⇌ RCHO + NADH + H+  (cytosol)
   Genes: hya:HY04AAS1_1631

Fatty acid elongation
1. Acetyl-Coa C-Acyltransferase, Putative / 3-Ketoacyl-Coa Thiolase, Putative, EC 2.3.1.16, 2.3.1.9
   Butyryl-CoA + Acetyl-CoA ⇌ 3-Oxohexanoyl-CoA + CoA  (cytosol)
   Genes: hhp:HPSH112_03570

Synthesis and degradation of ketone bodies
1. Succinyl-Coa:Acetoacetate Coa-Transferase, EC 2.8.3.5
   Acetoacetate + Succinyl-CoA ⇌ Succinate + Acetoacetyl-CoA  (cytosol)
   Genes: bfv:C628_06315 or hhp:HPSH112_03560 or hhp:HPSH112_03565

superpathway of seleno-compound metabolism
1. O3-Acetyl-L-serine acetate-lyase (adding hydrogen sulfide), EC 2.5.1.47
   O-Acetyl-L-serine + Selenide ⇌ Acetate + Selenocysteine  (cytosol)
   Genes: hhp:HPSH112_00515

cyanate degradation
1. Carbonic acid hydro-lyase, EC 4.2.1.1
   H+ + H2CO3 ⇌ H2O + CO2  (cytosol)
   Genes: arq:BWQ92_12045 or alg:AQULUS_11450 or hhp:HPSH112_00020 or hhp:HPSH112_05915

Carbon fixation in photosynthetic organisms
1. Transketolase, Putative, EC 2.2.1.1
   D-fructose-6-phosphate + Glyceraldehyde3-phosphate ⇌ D-Xylulose5-phosphate + D-Erythrose4-phosphate  (cytosol)
   Genes: hhp:HPSH112_02070
2. Sedoheptulose 1,7-Bisphosphate D-Glyceraldehyde-3-Phosphate-Lyase, EC 4.1.2.-, 4.1.2.13
   D-Erythrose4-phosphate + Glycerone-phosphate ⇌ Sedoheptulose 1,7-bisphosphate  (cytosol)
   Genes: hhp:HPSH112_00860

benzoyl-CoA degradation I (aerobic)
1. Benzoyl-Coa,Nadph:Oxygen Oxidoreductase (2,3-Hydroxylating), EC 1.14.12.21, 1.14.13.208
   Benzoyl-CoA + NADPH + O2 + H+ → 2,3-Dihydro-2,3-dihydroxybenzoyl-CoA + H2O + NADP  (cytosol)
   Genes: ppk:U875_06790

molybdenum cofactor biosynthesis
1. ATP:molybdopterin adenylyltransferase, EC 2.7.7.75
   Molybdopterin + ATP ⇌ 5'-O-{[({[(5aR,8R,9aR)-2-amino-4-oxo-6-sulfanyl-7-sulfido-3,5,5a,8,9a,10-hexahydro-4H-pyrano[3,2-g]pteridin-8-yl]methoxy}phosphinato)oxy]phosphinato}adenosine + PPi  (cytosol)
   Genes: hps:HPSH_02820
2. Adenylyl-Molybdopterin:Molybdate Molybdate Transferase (Amp-Forming), EC 2.10.1.1
   Molybdate + H+ + 5'-O-{[({[(5aR,8R,9aR)-2-amino-4-oxo-6-sulfanyl-7-sulfido-3,5,5a,8,9a,10-hexahydro-4H-pyrano[3,2-g]pteridin-8-yl]methoxy}phosphinato)oxy]phosphinato}adenosine ⇌ Mo-molybdopterin + H2O + AMP  (cytosol)
   Genes: fpl:Ferp_1948 or hhp:HPSH112_00840 or aai:AARI_04680

Kdo transfer to lipid IVA III (Chlamydia)
1. Cmp-3-Deoxy-D-Manno-Oct-2-Ulosonate:(Kdo)2-Lipid Iva 3-Deoxy-D-Manno-Oct-2-Ulosonate Transferase [(2->8) Glycosidic Bond-Forming], EC 2.4.99.14
   CMP-KDO + kdo2-lipid iva ⇌ Kdo3-lipid IVA + CMP + H+  (cytosol)
   Genes: hhl:Halha_2401 or hhp:HPSH112_04965 or gdj:Gdia_3122

Metabolism of xenobiotics by cytochrome P450
1. Trichloroethanol:NAD+ oxidoreductase, EC 1.1.1.1
   Chloral hydrate + NADH + H+ ⇌ Trichloroethanol + H2O + NAD  (cytosol)
   Genes: hya:HY04AAS1_1631

Naphthalene degradation
1. Alcohol:Nad+ Oxidoreductase, EC 1.1.1.1
   (2-Naphthyl)methanol + NAD ⇌ 2-Naphthaldehyde + NADH + H+  (cytosol)
   Genes: hya:HY04AAS1_1631
2. 1-Hydroxymethylnaphthalene:Nad+ Oxidoreductase, EC 1.1.1.1
   1-Naphthalenemethanol + NAD ⇌ 1-Naphthaldehyde + NADH + H+  (cytosol)
   Genes: hya:HY04AAS1_1631

Tyrosine metabolism
1. 3,4-Dihydroxyphenylglycolaldehyde Reductase, EC 1.1.1.1
   3,4-Dihydroxymandelaldehyde + NADH + H+ ⇌ 3,4-Dihydroxyphenylethyleneglycol + NAD  (cytosol)
   Genes: hya:HY04AAS1_1631

Retinol metabolism
1. Retinol Dehydrogenase, EC 1.1.1.1, 1.1.1.105
   Retinol + NAD ⇌ Retinal + NADH + H+  (cytosol)
   Genes: hya:HY04AAS1_1631

Taurine and hypotaurine metabolism
1. Acetyl-Coa:Phosphate Acetyltransferase, EC 2.3.1.8
   Phosphate + Acetyl-CoA ⇌ CoA + Acetylphosphate  (cytosol)
   Genes: hhp:HPSH112_04715
2. (5-L-Glutamyl)-Peptide:Taurine 5-Glutamyltransferase, EC 2.3.2.2
   Taurine + (5-L-Glutamyl)-peptide ⇌ 5-Glutamyl-taurine + Peptide  (cytosol)
   Genes: hhp:HPSH112_05540

beta-alanine biosynthesis II
1. Propionate--Coa Ligase, EC 6.2.1.1, 6.2.1.17
   ATP + CoA + Propionate → PPi + AMP + H+ + Propionyl-CoA  (cytosol)
   Genes: hhp:HPSH112_02285 or lok:Loa_02491

Streptomycin biosynthesis
1. Hexokinase, EC 2.7.1.1, 2.7.1.2
   D-Glucose + ATP ⇌ ADP + H+ + D-glucose-6-phosphate  (cytosol)
   Genes: hhp:HPSH112_05455
2. myo-Inositol:NAD+ 2-oxidoreductase, EC 1.1.1.18
   L-Inositol + NAD ⇌ 2-Inosose + NADH + H+  (cytosol)
   Genes: brz:CFK38_02575

Styrene degradation
1. Acrylamidase, EC 3.5.1.4
   Acrylamide + H2O → Acrylate + NH3  (cytosol)
   Genes: vei:Veis_0353 or hhp:HPSH112_01770

Benzoate degradation
1. 4-oxalocrotonate tautomerase, EC 5.3.2.-, 5.3.2.6
   2-Hydroxymuconate ⇌ 4-Oxalocrotonate  (cytosol)
   Genes: hhp:HPSH112_04800

Xylene degradation
1. 2-Hydroxy-5-Methyl-Cis,Cis-Muconate 2-Oxo-5-Methyl-Cis-Muconate Isomerase, EC 5.3.2.-
   2-Hydroxy-5-methyl-cis,cis-muconate ⇌ 2-Oxo-5-methyl-cis-muconate  (cytosol)
   Genes: hhp:HPSH112_04800

Sphingolipid metabolism
1. Sulfatide sulfohydrolase, EC 3.1.6.1, 3.1.6.8
   Sulfatide + H2O ⇌ Cerebroside + Sulfate + H+  (cytosol)
   Genes: vir:X953_15095

Steroid hormone biosynthesis
1. Estrone 3-sulfate sulfohydrolase, EC 3.1.6.1, 3.1.6.2
   Estrone 3-sulfate + H2O → Estrone + Sulfate + H+  (cytosol)
   Genes: vir:X953_15095

Zeatin biosynthesis
1. delta2-isopentenyl-diphosphate:tRNA isopentenyltransferase, EC 2.5.1.75
   tRNA + DMAPP ⇌ tRNA containing 6-isopentenyladenosine + PPi  (cytosol)
   Genes: hhp:HPSH112_07150

base-degraded thiamine salvage
1. 4-amino-5-aminomethyl-2-methylpyrimidine aminohydrolase, EC 3.5.99.2
   NH3 + Toxopyrimidine → (4-amino-2-methylpyrimidin-5-yl)methanaminium + H2O + H+  (cytosol)
   Genes: hhp:HPSH112_06455

trehalose degradation I (low osmolarity)
1. R06113, EC 3.2.1.122, 3.2.1.93
   H2O + Trehalose 6-phosphate ⇌ beta-D-Glucose + beta-D-Glucose 6-phosphate  (cytosol)
   Genes: elp:P12B_c3817

Biosynthesis of ansamycins
1. 1-deoxy-1-imino-D-erythrose 4-phosphate synthase, EC 2.2.1.1
   Aminofructose 6-phosphate + ribose-5-phosphate ⇌ Iminoerythrose 4-phosphate + Sedoheptulose7-phosphate  (cytosol)
   Genes: hhp:HPSH112_02070

Phenylpropanoid biosynthesis
1. phenylacrylic acid decarboxylase, EC 4.1.1.-
   4-Coumarate + H+ → 4-Vinylphenol + CO2  (cytosol)
   Genes: hps:HPSH_07560
2. rxn02415, EC 4.1.1.-
   Caffeate + H+ → 3,4-Dihydroxystyrene + CO2  (cytosol)
   Genes: hps:HPSH_07560

Galactose metabolism
1. 4-epimerase, EC 5.1.3.2
   UDP-glucose ⇌ UDP-galactose  (cytosol)
   Genes: hhp:HPSH112_05410

Arachidonic acid metabolism
1. Phosphatidylcholine 2-acylhydrolase, EC 3.1.1.4
   H2O + Lecithin ⇌ Arachidonate + 2-Lysolecithin  (cytosol)
   Genes: hhp:HPSH112_04550

Linoleic acid metabolism
1. Phosphatidylcholine 2-acylhydrolase, EC 3.1.1.4
   H2O + Lecithin ⇌ Linoleate + 2-Lysolecithin  (cytosol)
   Genes: hhp:HPSH112_04550

alpha-Linolenic acid metabolism
1. rxn07650, EC 3.1.1.32
   H2O + Lecithin ⇌ Linolenate + 3-Lysolecithin  (cytosol)
   Genes: hhp:HPSH112_04550
2. rxn07649, EC 3.1.1.4
   H2O + Lecithin ⇌ Linolenate + 2-Lysolecithin  (cytosol)
   Genes: hhp:HPSH112_04550

superpathway of (Kdo)2-lipid A biosynthesis
1. D-Arabinose-5-Phosphate Aldose-Ketose-Isomerase, EC 5.3.1.13
   D-Ribulose5-phosphate ⇌ D-Arabinose5-phosphate  (cytosol)
   Genes: hhp:HPSH112_07215

Pentose and glucuronate interconversions
1. GALU, EC 2.7.7.9
   UTP + Glucose-1-phosphate ⇌ PPi + UDP-glucose  (cytosol)
   Genes: hps:HPSH_03630

reductive acetyl coenzyme A pathway I (homoacetogenic bacteria)
1. 5-Methyltetrahydrofolate:Ferredoxin Oxidoreductase, EC 1.5.7.1
   2 Oxidized-ferredoxins + 5-Methyltetrahydrofolate ⇌ 2 Reduced-ferredoxins + 2 H+ + 5-10-Methylenetetrahydrofolate  (cytosol)

glycolate degradation II
1. RXN-1744
   H+ + 6 Glycolate → 4 H2O + 2 CO2 + Acetate + 2 Succinate  (cytosol)

nitrogen fixation I (ferredoxin)
1. NITROGENASE-RXN, EC 1.18.6.1
   16 H2O + 16 ATP + N2 + 8 Reduced-ferredoxins ⇌ 16 ADP + 16 Phosphate + 2 NH3 + 6 H+ + H2 + 8 Oxidized-ferredoxins  (cytosol)

lovastatin biosynthesis
1. Acyl-Coa:Malonyl-Coa C-Acyltransferase (Decarboxylating, Oxoacyl- And Enoyl-Reducing, Thioester-Hydrolysing), EC 2.3.1.161
   11 NADPH + S-Adenosyl-L-methionine + Acetyl-CoA + 18 H+ + 8 Malonyl-CoA → 6 H2O + 11 NADP + 9 CoA + 8 CO2 + S-Adenosyl-homocysteine + Dihydromonacolin L  (cytosol)

hydrogen sulfide biosynthesis II (mammalian)
1. rxn45238_c
   L-Cysteine ⇌ H2S + (2R)-2-azaniumyl-4-{[(2R)-2-azaniumyl-2-carboxylatoethyl]sulfanyl}butanoate  (cytosol)

Steroid biosynthesis
1. (S)-2,3-Epoxysqualene mutase (cyclizing, cycloartenol-forming), EC 5.4.99.8
   Squalene 2,3-oxide ⇌ Cycloartenol  (cytosol)

nitrate reduction I (denitrification)
1. Trans-Rxn0-239.Cp
   Nitrite [extracellular] + Nitrate [extracellular] ⇌ Nitrite [cytosol] + Nitrate [cytosol]

nitrogen fixation II (flavodoxin)
1. Reduced Flavodoxin:Dinitrogen Oxidoreductase (Atp-Hydrolysing), EC 1.19.6.1
   6 Reduced-flavodoxins + H2O + ATP + 7 H+ + N2 ⇌ 6 Oxidized-flavodoxins + ADP + Phosphate + 2 NH3  (cytosol)

histamine degradation
1. rxn44609_c, EC 2.1.1.8
   Histamine + S-Adenosyl-L-methionine → S-Adenosyl-homocysteine + H+  (cytosol)

Histidine metabolism
1. L-Histidine Carboxy-Lyase (Histamine-Forming), EC 4.1.1.22, 4.1.1.28
   H+ + L-Histidine → Histamine + CO2  (cytosol)